AGORA2 Helicobacter pylori HP250ASii: Phenylalanine metabolism
Organism: Helicobacter pylori HP250ASii
10 reactions and 12 genes.
Reactions are grouped by the subsystem they have in other AGORA2 strains.

reaction | equation | compartment | EC | gene rule | PMID
DDPA: 3-deoxy-D-arabino-heptulosonate 7-phosphate synthetase | D-Erythrose 4-phosphate + Water + Phosphoenolpyruvate -> 2-Dehydro-3-deoxy-D-arabino-heptonate 7-phosphate + hydrogenphosphate | cytoplasm | 4.1.2.15 | unknown genes and HMPREF1442_RS06770 | -
DHQS: 3-dehydroquinate synthase | 2-Dehydro-3-deoxy-D-arabino-heptonate 7-phosphate -> 3-Dehydroquinate + hydrogenphosphate | cytoplasm | 4.2.3.4 | WP_001949917.1 or HMPREF1442_RS04375 | -
DHQTi: 3-dehydroquinate dehydratase, irreversible | 3-Dehydroquinate -> 3-Dehydroshikimate + Water | cytoplasm | 4.2.1.10 | HMPREF1442_RS03770 or WP_000699286.1 | -
SHK3Dr: shikimate dehydrogenase | 3-Dehydroshikimate + proton + Nicotinamide adenine dinucleotide phosphate - reduced <-> Nicotinamide adenine dinucleotide phosphate + Shikimate | cytoplasm | 1.1.1.25 | HMPREF1442_RS02575 or WP_001950065.1 | -
SHKK: shikimate kinase | ATP + Shikimate -> ADP + proton + Shikimate 5-phosphate | cytoplasm | 2.7.1.71 | 1159070.3.1324_1.peg | -
PSCVT: 3-phosphoshikimate 1-carboxyvinyltransferase | Phosphoenolpyruvate + Shikimate 5-phosphate <-> 5-O-(1-Carboxyvinyl)-3-phosphoshikimate + hydrogenphosphate | cytoplasm | 2.5.1.19 | 1159070.3.447_6.peg | -
CHORS: chorismate synthase | 5-O-(1-Carboxyvinyl)-3-phosphoshikimate -> chorismate + hydrogenphosphate | cytoplasm | 4.2.3.5 | 1159070.3.513_9.peg | -
CHORM: chorismate mutase | chorismate -> Prephenate | cytoplasm | 5.4.99.5 | 1159070.3.839_10.peg | -
LARGNAT: L-arogenate:2-oxoglutarate aminotransferase | L-Arogenate + Oxaloacetate <-> L-aspartate + Prephenate | cytoplasm | 2.6.1.57 | 1159070.3.938_21.peg | -
PHETA1: Phenylalanine Transaminase | 2-Oxoglutarate + L-phenylalanine <-> L-glutamate + keto-phenylpyruvate | cytoplasm | 2.6.1.1, 2.6.1.42, 2.6.1.5, 2.6.1.57, 2.6.1.58, 2.6.1.9 | 1159070.3.938_21.peg | -